Pathway: Ether lipid metabolism - Pseudomonas aeruginosa YL84
KEGG pathway paeg00565
Organism: Pseudomonas aeruginosa YL84 (Prokaryotes > Bacteria > other Gammaproteobacteria > Pseudomonas)
Projected from a reference pathway through KEGG orthologs, so not all of it need apply to this organism.
Class: Metabolism > Lipid metabolism

Reactions:
* O-1-Alk-1-enyl-2-acyl-sn-glycero-3-phosphoethanolamine => 1-Alkenyl-2-acylglycerol. O-1-Alk-1-enyl-2-acyl-sn-glycero-3-phosphoethanolamine + H2O <=> 1-Alkenyl-2-acylglycerol + Ethanolamine phosphate (R07381, EC 3.1.4.3). Catalysed by phospholipase C: AI22_11715, AI22_25135.
* Acylglycerone phosphate => O-Alkylglycerone phosphate. Acylglycerone phosphate + Long-chain alcohol <=> O-Alkylglycerone phosphate + Long-chain acid anion (R04311, EC 2.5.1.26). Catalysed by alkyldihydroxyacetonephosphate synthase: AI22_23610.
